L_acidophilus (behzadk/ParaGEM), a genome-scale metabolic model of an organism or community that the file does not name: subsystems with one or two reactions
The model file names no subsystems; reactions are grouped by the subsystem or pathway that their identifiers have in BiGG, VMH, KEGG or MetaCyc, so a group may be only a fragment of its pathway.

Aromatic Compounds Degradation, B Ketoadipate pathway
- Succinyl-CoA + 3-Oxoadipate → 3-Oxoadipyl-CoA + Succinate in the cytosol. 3-oxoadipate CoA-transferase (EC 2.8.3.6), no gene assigned.

Benzoate degradation
- CoA + 3-Oxoadipyl-CoA → Acetyl-CoA + Succinyl-CoA in the cytosol. 3-oxoadipyl-CoA thiolase (EC 2.3.1.174), encoded by AAV42505_1.

Vitamins & Cofactor Biosynthesis
- Acyl carrier protein + H2O → Apoprotein + H+ + Pantetheine 4'-phosphate in the cytosol. [acyl-carrier-protein] phosphodiesterase (EC 3.1.4.14), encoded by AAV42978_1.

Propanoate metabolism
- ATP + CoA + Propionate (n-C3:0) → AMP + Propanoyl-CoA + Diphosphate in the cytosol. Acetyl-CoA synthase (propionate) (EC 6.2.1.17), no gene assigned.

Pyruvate Met
- Acetyl phosphate + H2O → Acetate + H+ + Phosphate in the cytosol. Acylphosphatase (2) (EC 3.6.1.7), encoded by AAV43341_1.

Nucleotides
- DAMP + DATP ⇌ 2 DADP in the cytosol. Adenylate kinase (d form), encoded by AAV42204_1.

Thiamine metabolism
- 5-amino-1-(5-phospho-D-ribosyl)imidazole + 2 H+ → 4-Amino-5-hydroxymethyl-2-methylpyrimidine + Glycolaldehyde + Phosphate in the cytosol. 4 amino 5 hydroxymethyl 2 methylpyrimidine synthetase, no gene assigned.

Purine metabolism (De novo)
- 5-amino-1-(5-phospho-D-ribosyl)imidazole + ATP + CO2 + H2O → 5-amino-1-(5-phospho-D-ribosyl)imidazole-4-carboxylate + ADP + 2 H+ + Phosphate in the cytosol. Phosphoribosylaminoimidazole carboxylase  ATP dependent, encoded by AAV43377_1 and AAV43378_1.

Glycerolipid metabolism
- D-Glyceraldehyde + H+ + NADPH → Glycerol + NADP+ in the cytosol. Alcohol dehydrogenase  glycerol  NADP (EC 1.1.1.72), encoded by AAV42944_1.
- ATP + Dihydroxyacetone → ADP + Dihydroxyacetone phosphate + H+ in the cytosol. Dihydroxyacetone kinase (EC 2.7.1.29), encoded by AAV42782_1 or AAV43258_1.

Methylglyoxal Metabolism
- Dihydroxyacetone phosphate → Methylglyoxal + Phosphate in the cytosol. Methylglyoxal synthase (EC 4.2.3.3), encoded by AAV42415_1 (can also be spontaneous).
- H+ + Methylglyoxal + NADPH → Acetol + NADP+ in the cytosol. Aldose reductase (methylglyoxal) (EC 1.1.1.-), encoded by AAV42875_1 or AAV43742_1.

Ubiquinone Biosynthesis
- 2-Demethylmenaquinone 8 + S-Adenosyl-L-methionine + H+ → S-Adenosyl-L-homocysteine + Menaquinol 8 in the cytosol. S-adenosylmethione:2-demthylmenaquinone methyltransferase (menaquinone 8), no gene assigned.

beta-Alanine metabolism
- Beta-Alanine + Pyruvate ⇌ L-Alanine + Malonate semialdehyde in the cytosol. B alanine pyruvate aminotransferase (EC 2.6.1.18), no gene assigned.

ATP-driven transport
- ATP [cytosol] + H2O [cytosol] + L-Arginine [extracellular space] → ADP [cytosol] + L-Arginine [cytosol] + H+ [cytosol] + Phosphate [cytosol]. L-arginine transport via ABC system (EC 3.6.3.21), encoded by AAV42036_1 and AAV43484_1 and AAV43486_1.

Urea cycle/amino group metabolism
- L-Arginine + H2O → Ornithine + Urea in the cytosol. Arginase (EC 3.5.3.1), encoded by AAV42871_1 or AAV43389_1.

ARG transport
- Ornithine [cytosol] + L-Arginine [extracellular space] ⇌ L-Arginine [cytosol] + Ornithine [extracellular space]. Arginine/ornithine antiporter, encoded by AAV42599_1.

Alanine, aspartate and glutamate metabolism
- L-Aspartate + H+ → L-Alanine + CO2 in the cytosol. Aspartate 4-decarboxylase (EC 4.1.1.12), encoded by AAV43507_1.
- Pyruvate + L-Serine ⇌ L-Alanine + Hydroxypyruvate in the cytosol. Serine-pyruvate aminotransferase (EC 2.6.1.51), no gene assigned.

Glycine, serine and threonine metabolism
- Betaine aldehyde + H2O + NAD+ → Glycine betaine + 2 H+ + NADH in the cytosol. Betaine-aldehyde dehydrogenase (EC 1.2.1.8), no gene assigned.

Aromatic Compound degradation
- CoA + 4 H+ + O-Succinylbenzoyl-CoA ⇌ Succinyl-CoA + Benzoyl-CoA in the cytosol. Benzoylsuccinyl-CoA thiolase, no gene assigned.
- 4 H+ + Succinyl-CoA + Benzoate ⇌ Succinate + Benzoyl-CoA in the cytosol. Succinyl:benzoate CoA transferase, no gene assigned.

Cellulose Metabolism
- 2 H2O + Cellulose (n=6 repeating units) → 3 Cellobiose in the cytosol. Celluase, no gene assigned.

Other function
- Choline + FAD → Betaine aldehyde + FADH2 in the cytosol. Choline dehydrogenase  FAD dependent (EC 1.1.99.1), no gene assigned.

Alternate Carbon and Nitrogen source, Amines and Polyamines Metabolism
- H2O + Choline sulfate → Choline + H+ + Sulfate in the cytosol. CHOLINE-SULFATASE-RXN (EC 3.1.6.6), encoded by AAV42337_1.

Purine metabolism
- ATP + Deoxyadenosine → ADP + DAMP + H+ in the cytosol. Deoxyadenosine kinase (EC 2.7.1.76), encoded by AAV43744_1.
- ATP + Deoxyguanosine → ADP + DGMP + H+ in the cytosol. Deoxyguanosine kinase (EC 2.7.1.113, 2.7.1.145, 2.7.1.74), no gene assigned.

Folate biosynthesis
- Dihydroneopterin → Glycolaldehyde + 2 Amino 4 hydroxy 6 hydroxymethyl 7 8 dihydropteridine in the cytosol. Dihydroneopterin aldolase, no gene assigned.
- 4-Aminobenzoate + 2 Amino 4 hydroxy 6 hydroxymethyl 7 8 dihydropteridine → Dihydropteroate + H2O in the cytosol. Dihydropteroate synthase, no gene assigned.

Polyprenyl Metabolism
- Farnesyl diphosphate + 7 Isopentenyl diphosphate → 7 Diphosphate + All trans Decaprenyl diphosphate in the cytosol. Decaprenyl synthase (EC 2.5.1.91), no gene assigned.
- Isopentenyl diphosphate + All trans Decaprenyl diphosphate → Diphosphate + Undecaprenyl diphosphate in the cytosol. Undecaprenyl-diphosphate synthase, encoded by AAV43097_1.

Fatty acid activation
- ATP + CoA + Hexadecanoate (n-C16:0) → AMP + Palmitoyl-CoA (n-C16:0CoA) + Diphosphate in the cytosol. Fatty acid  CoA ligase  hexadecanoate (EC 6.2.1.3), no gene assigned.

Fatty Acid Degradation
- ATP + CoA + Octadecanoate (n-C18:0) → AMP + Diphosphate + Stearyl CoA n C180CoA in the cytosol. Fatty acid  CoA ligase  octadecanoate (EC 6.2.1.3), no gene assigned.

Fructose and mannose metabolism
- D-Fructose 1-phosphate ⇌ Dihydroxyacetone phosphate + D-Glyceraldehyde in the cytosol. D Fructose 1 phosphate D glyceraldehyde 3 phosphate lyase (EC 4.1.2.13), encoded by AAV43414_1.
- NAD+ + D-Sorbitol → D-Fructose + H+ + NADH in the cytosol. D sorbitol dehydrogenase  D fructose producing (EC 1.1.1.15), encoded by AAV42958_1.

Phosphate and sulfur
- O2 + Flavin mononucleotide reduced + Sulfoacetate → FMN + Glyoxylate + H+ + H2O + Sulfite in the cytosol. FMN dependent monooxygenase  sulfoacetate, no gene assigned.

Teichoic acid biosynthesis
- CTP + Glycerol 3-phosphate + H+ → Diphosphate + CDPglycerol in the cytosol. Glycerol-3-phosphate cytidylyltransferase (EC 2.7.7.39), encoded by AAV42399_1.

Galactose metabolism
- Alpha-D-Galactose 1-phosphate + H+ + UTP ⇌ Diphosphate + UDPgalactose in the cytosol. Galactose 1 phosphate uridylyltransferase (EC 2.7.7.64), encoded by AAV43279_1.
- H2O + Raffinose → D-Galactose + Sucrose in the cytosol. Raffinose galactohydrolase (EC 3.2.1.22), encoded by AAV43263_1.

Glutamate metabolism
- ATP + L-Glutamate + Ammonium → ADP + L-Glutamine + H+ + Phosphate in the cytosol. Glutamine synthetase (EC 6.3.1.2), encoded by AAV43320_1.

Putative Transporters
- 4-Aminobutanoate [cytosol] + L-Glutamate [extracellular space] ⇌ L-Glutamate [cytosol] + 4-Aminobutanoate [extracellular space]. 4-aminobutyrate/glutamate antiport, encoded by AAV41961_1.

DGLU transport
- H+ [extracellular space] + D-Glutamate [extracellular space] → D-Glutamate [cytosol] + H+ [cytosol]. D glutamate transport in via proton symport, no gene assigned.

Glyoxylate and dicarboxylate metabolism
- Glyoxylate + H2O + O2 → H+ + Hydrogen peroxide + Oxalate in the cytosol. Glyoxylate dehydrogenase (EC 1.2.3.5), no gene assigned.

Glyoxylate Metabolism
- ATP + (R)-Glycerate → 3-Phospho-D-glycerate + ADP + H+ in the cytosol. Glycerate kinase (EC 2.7.1.31), encoded by AAV42594_1.

Tyrosine, Tryptophan, and Phenylalanine Metabolism
- H+ + Indolepyruvate ⇌ CO2 + Indole 3 acetaldehyde in the cytosol. Indole 3 pyruvate decarboxylase (EC 4.1.1.74), no gene assigned.

Central Metabolism
- Myo-Inositol + NAD+ → H+ + NADH + 2-Inosose in the cytosol. Inositol 2-dehydrogenase (EC 1.1.1.18), encoded by AAV42078_1.

1 2 Propanediol Catabolism
- CoA + NAD+ + Propanal ⇌ H+ + NADH + Propanoyl-CoA in the cytosol. Methylmalonate-semialdehyde dehydrogenase (propanol) (EC 1.2.1.87), no gene assigned.

Inositol Metabolism
- CoA + Malonate semialdehyde + NAD+ → Acetyl-CoA + CO2 + NADH in the cytosol. Methylmalonate-semialdehyde dehydrogenase (malonic semialdehyde) (EC 1.2.1.27), no gene assigned.

Nicotinate and nicotinamide metabolism
- H+ + Nicotinate + 5-Phospho-alpha-D-ribose 1-diphosphate → Nicotinate D-ribonucleotide + Diphosphate in the cytosol. NAPRTase (EC 2.4.2.11), encoded by AAV42402_1.

Biomass and maintenance functions
- ATP + H2O → ADP + H+ + Phosphate in the cytosol. Nucleoside-triphosphatase (ATP) (EC 3.6.4.9), encoded by AAV42171_1 or AAV43080_1 or AAV43145_1.
- ATP + H2O → ADP + H+ + Phosphate in the cytosol. ATP maintenance requirement (EC 3.6.1.15, 3.6.1.3, 3.6.1.5), spontaneous (no gene).

Valine, leucine and isoleucine degradation
- (S)-3-Methyl-2-oxopentanoate + CoA + NAD+ → CO2 + NADH + 2-Methylbutanoyl-CoA in the cytosol. 2-oxoisovalerate dehydrogenase (acylating; 3-methyl-2-oxopentanoate) (EC 1.2.1.25), no gene assigned.

Gluconeogenesis
- H+ + Pyruvate + Lipoamide → CO2 + S-Acetyldihydrolipoamide in the cytosol. Pyruvate dehydrogenase (lipoamide) (EC 1.2.4.1), encoded by AAV43055_1.
- CoA + S-Acetyldihydrolipoamide ⇌ Acetyl-CoA + Dihydrolipoamide in the cytosol. Pyruvate dehydrogenase (dihydrolipoamide) reversible (EC 2.3.1.12), no gene assigned.

TCA cycle
- NAD+ + Dihydrolipoamide → H+ + NADH + Lipoamide in the cytosol. Pyruvate dehydrogenase (dihydrolipoamide dehydrogenase) reversible (EC 1.8.1.4), encoded by AAV43055_1.

Amino Acid Metabolism
- Glyceraldehyde 3-phosphate + L-Glutamine + Alpha-D-Ribose 5-phosphate → L-Glutamate + H+ + 3 H2O + Phosphate + Pyridoxal 5'-phosphate in the cytosol. Pyridoxal-5-phosphate synthase, no gene assigned.

Vitamins and Cofactor Biosynthesis
- D-4'-Phosphopantothenate + CTP + L-Cysteine → N-((R)-4-Phosphopantothenoyl)-L-cysteine + CDP + H+ + Phosphate in the cytosol. Phosphopantothenate-cysteine ligase (EC 6.3.2.5), encoded by AAV42792_1.

Histidine metabolism
- ATP + Alpha-D-Ribose 5-phosphate ⇌ AMP + H+ + 5-Phospho-alpha-D-ribose 1-diphosphate in the cytosol. Phosphoribosylpyrophosphate synthetase (EC 2.7.6.1), encoded by AAV42119_1.

Starch metabolism
- 399 H2O + Pullulan (n=1200 repeat units, alpha-1,4 and alph-1,6 bounds) → 400 Maltotriose in the extracellular space. Pullulane hydrolysis by alpha-1,6 pullulanase and ?, encoded by AAV43522_1.

Raffinose Metabolism
- H2O + Raffinose → D-Fructose + Melibiose in the cytosol. Raffinose hydrolyzing enzyme (EC 3.2.1.26), encoded by AAV42291_1 or AAV42388_1.

Secondary transporters
- H+ [extracellular space] + D-Sorbitol [extracellular space] → H+ [cytosol] + D-Sorbitol [cytosol]. D sorbitol transport in via proton symport, no gene assigned.

Glycine, serine, alanine, and threonine metabolism
- L-Allo-threonine → Acetaldehyde + Glycine in the cytosol. L-allo-Threonine Aldolase (EC 4.1.2.5), encoded by AAV42154_1.
- L-Threonine → Acetaldehyde + Glycine in the cytosol. Threonine aldolase (EC 4.1.2.5), encoded by AAV42154_1.

Nucleotide interconversion
- DUMP + Reduced FMN + 5,10-Methylenetetrahydrofolate → DTMP + FMN + 5,6,7,8-Tetrahydrofolate in the cytosol. TMDSf (EC 2.1.1.45), no gene assigned.

Tryptophan metabolism
- 2-Oxoglutarate + L-Tryptophan ⇌ L-Glutamate + Indolepyruvate in the cytosol. Tryptophan transaminase (EC 2.6.1.27), encoded by AAV43133_1.

Sulfur metabolism
- 2 Reduced glutathione + Thiosulfate ⇌ Oxidized glutathione + Hydrogen sulfide + Sulfite in the cytosol. Thiosulfate Reductase (EC 2.8.1.3), no gene assigned.

Aminosugar metabolism
- H2O + UDP-N-acetyl-D-glucosamine → N-Acetyl-D-mannosamine + H+ + UDP in the cytosol. UDP-N-acetyl-D-glucosamine 2-epimerase (Hydrolysis) (EC 5.1.3.7), encoded by AAV42499_1 or AAV43532_1.